A KEGG organism pathway
Organism: Chlamydia trachomatis D/SotonD6 (Prokaryotes > Bacteria > Chlamydiota > Chlamydia)
Genes are placed on KEGG's reference pathway by orthology. The organism may not use every step.

Interactions and regulation (reference wiring, genes placed by orthology):
* Key: -> activation, -| inhibition, => induced expression, =| repressed expression, --- binding, -+- dissociation, ..> indirect effect, -/- lost interaction, ... state change.
* D-Glucose 6-phosphate is linked to SOTOND6_00576 [uhpC] (relation type not given)
* Acetoacetate is linked to SOTOND6_00492 [atoS] (relation type not given)
* SOTOND6_00492 [atoS] -> SOTOND6_00493 [atoC] (phosphorylation)

Genes:
* SOTOND6_00879: serine endoprotease [K04771; EC 3.4.21.107]
* SOTOND6_00064: RNA polymerase sigma factor sigma-28 [K02405]
* SOTOND6_00259: chromosomal replication initiation protein [K02313]
* SOTOND6_00284: chromosomal replication initiation protein [K02313]
* SOTOND6_00576: regulatory protein UhpC [K07783]
* SOTOND6_00492: sensory histidine kinase AtoS [K07710; EC 2.7.13.3]
* SOTOND6_00493: acetoacetate metabolism regulatory protein AtoC [K07714]
* SOTOND6_00645: RNA polymerase factor sigma-54 [K03092]
* SOTOND6_00014: cytochrome bd-II oxidase subunit 1 [K00425; EC 7.1.1.7]
* SOTOND6_00015: cytochrome bd-II oxidase subunit 2 [K00426; EC 7.1.1.7]

The pathway described above: Two-component system - Chlamydia trachomatis D/SotonD6
KEGG pathway ctrt02020
Class: Environmental Information Processing > Signal transduction
